Folate metabolism in Carnobacterium maltaricum LMA28
Subsystem of AGORA2 Carnobacterium maltaricum LMA28, a genome-scale metabolic model of Carnobacterium maltaricum LMA28, version 2.01. It holds 11 reactions and 9 genes.
Reactions are grouped by the subsystem they have in other AGORA2 strains.

1. 4-amino-4-deoxychorismate synthase, EC 2.6.1.85
   chorismate + L-glutamine -> 4-amino-4-deoxychorismate + L-glutamate  (cytoplasm)
   Genes: BN424_RS07875

2. dihydrofolate synthase, EC 6.3.2.12
   ATP + Dihydropteroate + L-glutamate -> ADP + 7,8-Dihydrofolate + H+ + phosphate  (cytoplasm)
   Genes: BN424_RS05965 and BN424_RS05965

3. dihydrofolate reductase, EC 1.5.1.3
   7,8-Dihydrofolate + NADP+ <-> Folate + NADPH  (cytoplasm)
   Genes: BN424_RS10385 or BN424_RS13740 or BN424_RS07395

4. Dihydrofolate Reductase, EC 1.5.1.3
   7,8-Dihydrofolate + H+ + NADPH <-> NADP+ + 5,6,7,8-Tetrahydrofolate  (cytoplasm)
   Genes: BN424_RS13740 or BN424_RS10385 or BN424_RS07395

5. TetrahydrofolateL-glutamate gamma-ligase (ADP-forming), EC 6.3.2.17
   ATP + L-glutamate + 5,6,7,8-Tetrahydrofolate -> ADP + H+ + phosphate + Tetrahydrofolyl-[Glu](2)  (cytoplasm)
   Genes: BN424_RS05965 and BN424_RS05965

6. Formate-Tetrahydrofolate Ligase, EC 6.3.2.17
   ATP + Formate + 5,6,7,8-Tetrahydrofolate -> 10-Formyltetrahydrofolate + ADP + phosphate  (cytoplasm)
   Genes: BN424_RS07360

7. Folylpolyglutamate Synthetase (10Fthf), EC 6.3.2.17
   10-Formyltetrahydrofolate + ATP + 4 L-glutamate -> 10-formyltetrahydrofolate-[Glu](5) + ADP + 3 H2O + H+ + phosphate  (cytoplasm)
   Genes: BN424_RS05965 and BN424_RS05965

8. Methenyltetrahydrofolate Cyclohydrolase, EC 3.5.4.9
   H2O + 5,10-Methenyltetrahydrofolate <-> 10-Formyltetrahydrofolate + H+  (cytoplasm)
   Genes: BN424_RS07360 or (BN424_RS10300 and BN424_RS10300)

9. 5-Formethyltetrahydrofolate Cyclo-Ligase, EC 6.3.3.2
   5-formyltetrahydrofolate(2-) + ATP -> ADP + 5,10-Methenyltetrahydrofolate + phosphate  (cytoplasm)
   Genes: BN424_RS09640

10. Methylenetetrahydrofolate Dehydrogenase (NADP), EC 1.5.1.5
   5,10-Methylenetetrahydrofolate + NADP+ <-> 5,10-Methenyltetrahydrofolate + NADPH  (cytoplasm)
   Genes: BN424_RS10300 and BN424_RS10300

11. methylenetetrahydrofolate reductase NADPH2, EC 1.5.1.20
   5-Methyltetrahydrofolate + NADP+ <-> 2 H+ + 5,10-Methylenetetrahydrofolate + NADPH  (cytoplasm)
   Genes: BN424_RS05065

Genes: BN424_RS07875, BN424_RS10385, BN424_RS13740, BN424_RS07395, BN424_RS05965, BN424_RS09640, BN424_RS07360, BN424_RS05065, BN424_RS10300